Ubiquinone and other terpenoid-quinone biosynthesis - Klebsiella pneumoniae subsp. pneumoniae KPNIH32
KEGG pathway kpg00130
Organism: Klebsiella pneumoniae subsp. pneumoniae KPNIH32 (Prokaryotes > Bacteria > Enterobacteria > Klebsiella)
Derived from the reference map by orthology, which does not show that the pathway is active here.
Class: Metabolism > Metabolism of cofactors and vitamins

Ubiquinone (UQ), also called coenzyme Q, and plastoquinone (PQ) are electron carriers in oxidative phosphorylation and photosynthesis, respectively. The quinoid nucleus of ubiquinone is derived from the shikimate pathway; 4-hydroxybenzoate is directly formed from chorismate in bacteria, while it can be formed from either chorismate or tyrosine in yeast. The following biosynthesis of terpenoid moiety involves reactions of prenylation, decarboxylation, and three hydroxylations alternating with three methylations. The order of these reactions are somewhat different between bacteria and yeast. Phylloquinone (vitamin K1), menaquinone (vitamin K2), and tocopherol (vitamin E) are fat-soluble vitamins. Phylloquinone is a compound present in all photosynthetic plants serving as a cofactor for photosystem I-mediated electron transport. Menaquinone is an obligatory component of the electron-transfer pathway in bacteria.

[Menaquinone biosynthesis, chorismate (+ polyprenyl-PP) => menaquinol (module M00116, complete in this genome)]
Step 1: Chorismate <=> Isochorismate (R01717, EC 5.4.4.2). Catalysed by isochorismate synthase: KPNIH32_07535; menaquinone-specific isochorismate synthase: KPNIH32_19170.
Step 2: Isochorismate => 2-Succinyl-5-enolpyruvyl-6-hydroxy-3-cyclohexene-1-carboxylate. Isochorismate + 2-Oxoglutarate <=> 2-Succinyl-5-enolpyruvyl-6-hydroxy-3-cyclohexene-1-carboxylate + CO2 (R08165, EC 2.2.1.9). Catalysed by 2-succinyl-5-enolpyruvyl-6-hydroxy-3-cyclohexene-1-carboxylate synthase: KPNIH32_19165.
Step 3: 2-Succinyl-5-enolpyruvyl-6-hydroxy-3-cyclohexene-1-carboxylate => (1R,6R)-6-Hydroxy-2-succinylcyclohexa-2,4-diene-1-carboxylate. 2-Succinyl-5-enolpyruvyl-6-hydroxy-3-cyclohexene-1-carboxylate <=> (1R,6R)-6-Hydroxy-2-succinylcyclohexa-2,4-diene-1-carboxylate + Pyruvate (R08166, EC 4.2.99.20). Catalysed by 2-succinyl-6-hydroxy-2,4-cyclohexadiene-1-carboxylate synthase: KPNIH32_19160.
Step 4: (1R,6R)-6-Hydroxy-2-succinylcyclohexa-2,4-diene-1-carboxylate => 2-Succinylbenzoate. 2-Succinylbenzoate + H2O <=> (1R,6R)-6-Hydroxy-2-succinylcyclohexa-2,4-diene-1-carboxylate (R04031, EC 4.2.1.113). Catalysed by o-succinylbenzoate synthase: KPNIH32_19150.
Step 5: 2-Succinylbenzoate => 2-Succinylbenzoyl-CoA. ATP + 2-Succinylbenzoate + CoA <=> AMP + Diphosphate + 2-Succinylbenzoyl-CoA (R04030, EC 6.2.1.26). Catalysed by o-succinylbenzoate---CoA ligase: KPNIH32_19145.
Step 6: 2-Succinylbenzoyl-CoA <=> 1,4-Dihydroxy-2-naphthoyl-CoA. 2-Succinylbenzoyl-CoA <=> 1,4-Dihydroxy-2-naphthoyl-CoA + H2O (R07263, EC 4.1.3.36). Catalysed by naphthoate synthase: KPNIH32_19155.
Step 7: 1,4-Dihydroxy-2-naphthoyl-CoA => 1,4-Dihydroxy-2-naphthoate. 1,4-Dihydroxy-2-naphthoyl-CoA + H2O <=> 1,4-Dihydroxy-2-naphthoate + CoA (R07262, EC 3.1.2.28). Catalysed by 1,4-dihydroxy-2-naphthoyl-CoA hydrolase: KPNIH32_15905.
Step 8: 1,4-Dihydroxy-2-naphthoate + all-trans-Polyprenyl diphosphate => Demethylmenaquinol. all-trans-Polyprenyl diphosphate + 1,4-Dihydroxy-2-naphthoate <=> Demethylmenaquinol + Diphosphate + CO2 (R10757, EC 2.5.1.74). Catalysed by 1,4-dihydroxy-2-naphthoate polyprenyltransferase: KPNIH32_00405.
Step 9: Demethylmenaquinol => Menaquinol. Demethylmenaquinol + S-Adenosyl-L-methionine <=> Menaquinol + S-Adenosyl-L-homocysteine (R09736, EC 2.1.1.163). Catalysed by demethylmenaquinone methyltransferase / 2-methoxy-6-polyprenyl-1,4-benzoquinol methylase: ubiE (KPNIH32_00955).

[Ubiquinone biosynthesis, prokaryotes, chorismate (+ polyprenyl-PP) => ubiquinol (module M00117, complete in this genome)]
Step 1: Chorismate <=> 4-Hydroxybenzoate. 4-Hydroxybenzoate + Pyruvate <=> Chorismate (R01302, EC 4.1.3.40). Catalysed by chorismate lyase: ubiC (KPNIH32_01460).
Step 2: 4-Hydroxybenzoate + all-trans-Polyprenyl diphosphate => 4-Hydroxy-3-polyprenylbenzoate. all-trans-Polyprenyl diphosphate + 4-Hydroxybenzoate <=> 4-Hydroxy-3-polyprenylbenzoate + Diphosphate (R05000, EC 2.5.1.39). Catalysed by 4-hydroxybenzoate polyprenyltransferase: ubiA (KPNIH32_01465).
Step 3: 4-Hydroxy-3-polyprenylbenzoate => 2-Polyprenylphenol. 2-Polyprenylphenol + CO2 <=> 4-Hydroxy-3-polyprenylbenzoate (R04985, EC 4.1.1.98). Catalysed by 4-hydroxy-3-polyprenylbenzoate decarboxylase: KPNIH32_01000; flavin prenyltransferase: KPNIH32_19370, KPNIH32_21835.
Step 4: 2-Polyprenylphenol => 2-Polyprenyl-6-hydroxyphenol. 2-Polyprenylphenol + NADPH + H+ + Oxygen <=> 2-Polyprenyl-6-hydroxyphenol + NADP+ + H2O (R08768, EC 1.14.13.240). Catalysed by 2-polyprenylphenol 6-hydroxylase: KPNIH32_23045.
Step 5: 2-Polyprenyl-6-hydroxyphenol => 2-Polyprenyl-6-methoxyphenol. 2-Polyprenyl-6-hydroxyphenol + S-Adenosyl-L-methionine <=> 2-Polyprenyl-6-methoxyphenol + S-Adenosyl-L-homocysteine (R08769, EC 2.1.1.222). Catalysed by 2-polyprenyl-6-hydroxyphenyl methylase / 3-demethylubiquinone-9 3-methyltransferase: KPNIH32_19055.
Step 6: 2-Polyprenyl-6-methoxyphenol => 2-Methoxy-6-all-trans-polyprenyl-1,4-benzoquinol. 2-Polyprenyl-6-methoxyphenol + Oxygen <=> 2-Methoxy-6-all-trans-polyprenyl-1,4-benzoquinol + H2O (R12658, EC 1.14.13.-). Catalysed by 2-octaprenyl-6-methoxyphenol hydroxylase: KPNIH32_23050.
Step 7: 2-Methoxy-6-all-trans-polyprenyl-1,4-benzoquinol => 5-Methoxy-2-methyl-3-(all-trans-polyprenyl)benzene-1,4-diol. S-Adenosyl-L-methionine + 2-Methoxy-6-all-trans-polyprenyl-1,4-benzoquinol <=> S-Adenosyl-L-homocysteine + 5-Methoxy-2-methyl-3-(all-trans-polyprenyl)benzene-1,4-diol (R09737, EC 2.1.1.201). Catalysed by demethylmenaquinone methyltransferase / 2-methoxy-6-polyprenyl-1,4-benzoquinol methylase: ubiE.
Step 8: 5-Methoxy-2-methyl-3-(all-trans-polyprenyl)benzene-1,4-diol => 3-Demethylubiquinol. 5-Methoxy-2-methyl-3-(all-trans-polyprenyl)benzene-1,4-diol + Reduced acceptor + Oxygen <=> 3-Demethylubiquinol + Acceptor + H2O (R12067, EC 1.14.99.60). Catalysed by 3-demethoxyubiquinol 3-hydroxylase: ubiF (KPNIH32_07930).
Step 9: 3-Demethylubiquinol => Ubiquinol. S-Adenosyl-L-methionine + 3-Demethylubiquinol <=> S-Adenosyl-L-homocysteine + Ubiquinol (R12657, EC 2.1.1.64). Catalysed by 2-polyprenyl-6-hydroxyphenyl methylase / 3-demethylubiquinone-9 3-methyltransferase: KPNIH32_19055.

[Ubiquinone biosynthesis, O2-independent, prokaryotes, chorismate (+ polyprenyl-PP) => ubiquinol (module M00989, complete in this genome)]
Step 1: Chorismate <=> 4-Hydroxybenzoate. Reaction R01302 (ubiC), as in step 1 of module M00117.
Step 2: 4-Hydroxybenzoate + all-trans-Polyprenyl diphosphate => 4-Hydroxy-3-polyprenylbenzoate. Reaction R05000 (ubiA), as in step 2 of module M00117.
Step 3: 4-Hydroxy-3-polyprenylbenzoate => 2-Polyprenylphenol. Reaction R04985 (KPNIH32_01000, KPNIH32_19370, KPNIH32_21835), as in step 3 of module M00117.
Step 4: 2-Polyprenylphenol => 2-Polyprenyl-6-hydroxyphenol. 2-Polyprenylphenol + Prephenate + Acceptor <=> 2-Polyprenyl-6-hydroxyphenol + Phenylpyruvate + CO2 + Reduced acceptor (R13439, EC 1.97.1.15). Catalysed by 2-(all-trans-polyprenyl)phenol 6-hydroxylase (prephenate) UbiU: KPNIH32_24570; 2-(all-trans-polyprenyl)phenol 6-hydroxylase (prephenate) UbiV: KPNIH32_24575.
Step 5: 2-Polyprenyl-6-hydroxyphenol => 2-Polyprenyl-6-methoxyphenol. Reaction R08769 (KPNIH32_19055), as in step 5 of module M00117.
Step 6: 2-Polyprenyl-6-methoxyphenol => 2-Methoxy-6-all-trans-polyprenyl-1,4-benzoquinol. 2-Polyprenyl-6-methoxyphenol + Prephenate + Acceptor <=> 2-Methoxy-6-all-trans-polyprenyl-1,4-benzoquinol + Phenylpyruvate + CO2 + Reduced acceptor (R13440, EC 1.97.1.15). Catalysed by 2-(all-trans-polyprenyl)phenol 6-hydroxylase (prephenate) UbiU: KPNIH32_24570; 2-(all-trans-polyprenyl)phenol 6-hydroxylase (prephenate) UbiV: KPNIH32_24575.
Step 7: 2-Methoxy-6-all-trans-polyprenyl-1,4-benzoquinol => 5-Methoxy-2-methyl-3-(all-trans-polyprenyl)benzene-1,4-diol. Reaction R09737 (ubiE), as in step 7 of module M00117.
Step 8: 5-Methoxy-2-methyl-3-(all-trans-polyprenyl)benzene-1,4-diol => 3-Demethylubiquinol. 5-Methoxy-2-methyl-3-(all-trans-polyprenyl)benzene-1,4-diol + Prephenate + Acceptor <=> 3-Demethylubiquinol + Phenylpyruvate + CO2 + Reduced acceptor (R13441, EC 1.97.1.15). Catalysed by 2-(all-trans-polyprenyl)phenol 6-hydroxylase (prephenate) UbiU: KPNIH32_24570; 2-(all-trans-polyprenyl)phenol 6-hydroxylase (prephenate) UbiV: KPNIH32_24575.
Step 9: 3-Demethylubiquinol => Ubiquinol. Reaction R12657 (KPNIH32_19055), as in step 9 of module M00117.

[Further reactions]
* Phylloquinone => Phylloquinol. Phylloquinone + NADH + H+ <=> Phylloquinol + NAD+ (R03816, EC 1.6.5.2). Catalysed by NAD(P)H dehydrogenase (quinone): KPNIH32_03255; NAD(P)H dehydrogenase (quinone): KPNIH32_09880; NAD(P)H dehydrogenase (quinone): KPNIH32_02460.
* Links 2-Polyprenyl-3-methyl-6-methoxy-1,4-benzoquinone and 2-Polyprenyl-3-methyl-5-hydroxy-6-methoxy-1,4-benzoquinone. 2-Polyprenyl-3-methyl-6-methoxy-1,4-benzoquinone + Reduced acceptor + Oxygen <=> 2-Polyprenyl-3-methyl-5-hydroxy-6-methoxy-1,4-benzoquinone + Acceptor + H2O (R08775, EC 1.14.13.-). Catalysed by 3-demethoxyubiquinol 3-hydroxylase: ubiF.
* Menaquinone => Menaquinol. Menaquinone + H+ + NADH <=> Menaquinol + NAD+ (R02964, EC 1.6.5.2). Catalysed by NAD(P)H dehydrogenase (quinone): KPNIH32_03255; NAD(P)H dehydrogenase (quinone): KPNIH32_09880; NAD(P)H dehydrogenase (quinone): KPNIH32_02460.
* 2-Polyprenyl-6-methoxyphenol + Oxygen <=> 2-Polyprenyl-6-methoxy-1,4-benzoquinone + H2O (R08773, EC 1.14.13.-). Catalysed by 2-octaprenyl-6-methoxyphenol hydroxylase: KPNIH32_23050.
* 2-Polyprenyl-6-methoxy-1,4-benzoquinone + S-Adenosyl-L-methionine <=> 2-Polyprenyl-3-methyl-6-methoxy-1,4-benzoquinone + S-Adenosyl-L-homocysteine (R08774). Catalysed by demethylmenaquinone methyltransferase / 2-methoxy-6-polyprenyl-1,4-benzoquinol methylase: ubiE.

[Other genes on the map]
* KPNIH32_24565: hypothetical protein [K24843]

[Compounds on the reference map, across all species]
L-Tyrosine; 4-Hydroxybenzoate; p-Coumaroyl-CoA; Chorismate; Geranyl diphosphate; Geranylgeranyl diphosphate; Ubiquinol; trans-Cinnamate; Homogentisate; 4-Coumarate; Menaquinone; Isochorismate; 3-(4-Hydroxyphenyl)pyruvate; Phylloquinone; alpha-Tocopherol; gamma-Tocopherol; 2-Succinylbenzoate; 4-Hydroxybenzoyl-CoA; 2-Succinylbenzoyl-CoA; Phylloquinol; 1,4-Dihydroxy-2-naphthoate; (R)-3-(4-Hydroxyphenyl)lactate; 4-(beta-D-Glucosyloxy)benzoate; all-trans-Nonaprenyl diphosphate; Phytyl diphosphate; 2-Polyprenylphenol; (1R,6R)-6-Hydroxy-2-succinylcyclohexa-2,4-diene-1-carboxylate; Menaquinol; all-trans-Polyprenyl diphosphate; 4-Hydroxy-3-polyprenylbenzoate; Vitamin K1 epoxide; Spirodilactone; Geranylhydroquinone; 2-Phytyl-1,4-naphthoquinone; delta-Tocopherol; beta-Tocopherol; alpha-Tocotrienol; beta-Tocotrienol; gamma-Tocotrienol; delta-Tocotrienol; 1,4-Dihydroxy-2-naphthoyl-CoA; 2-Methyl-6-phytylquinol; 2,3-Dimethyl-5-phytylquinol; 2-Succinyl-5-enolpyruvyl-6-hydroxy-3-cyclohexene-1-carboxylate; Plastoquinol-9; Futalosine; Dehypoxanthine futalosine; Cyclic dehypoxanthine futalosine; 1,4-Dihydroxy-6-naphthoate; Shikonin; 2-Polyprenyl-6-hydroxyphenol; 2-Polyprenyl-6-methoxyphenol; 3,4-Dihydroxy-5-polyprenylbenzoate; 3-Methoxy-4-hydroxy-5-polyprenylbenzoate; 2-Methyl-6-solanyl-1,4-benzoquinol; Geranyl-hydroxybenzoate; 3''-Hydroxy-geranylhydroquinone; Deoxyshikonin; Dihydroechinofuran; Dihydroshikonofuran; Demethylmenaquinol; 2-Methoxy-6-all-trans-polyprenyl-1,4-benzoquinol; 5-Methoxy-2-methyl-3-(all-trans-polyprenyl)benzene-1,4-diol; 2,3-Epoxymenaquinone; 6-Geranylgeranyl-2-methylbenzene-1,4-diol; 6-Geranylgeranyl-2,3-dimethylbenzene-1,4-diol; 3-[(1-Carboxyvinyl)oxy]benzoate; 6-Amino-6-deoxyfutalosine; Demethylphylloquinol; 3-Demethylubiquinol; 2-Carboxy-1,4-naphthoquinone

[Modules complete in this genome]
* Menaquinone biosynthesis, chorismate (+ polyprenyl-PP) => menaquinol (M00116)
* Ubiquinone biosynthesis, prokaryotes, chorismate (+ polyprenyl-PP) => ubiquinol (M00117)
* Ubiquinone biosynthesis, O2-independent, prokaryotes, chorismate (+ polyprenyl-PP) => ubiquinol (M00989)

[Related pathways]
* Oxidative phosphorylation; Phenylalanine, tyrosine and tryptophan biosynthesis; Terpenoid backbone biosynthesis
